Lipid Metabolism in an organism or community that the file does not name
Subsystem of SRR9274767.asm1 (Gibbons-Lab/2021_microbiome_course_data), a genome-scale metabolic model of an organism or community that the file does not name. It holds 11 reactions and 7 genes.
The model file names no subsystems; reactions are grouped by the subsystem or pathway that their identifiers have in BiGG, VMH, KEGG or MetaCyc, so a group may be only a fragment of its pathway.

1. 3-Methyl-2-oxopentanoate:lipoamide oxidoreductase(decarboxylating and acceptor-2-methylpropanoylating), EC 1.2.4.4
   (S)-3-Methyl-2-oxopentanoate + H+ + Lipoamide → S-(2-Methylbutanoyl)-dihydrolipoamide + CO2  (cytosol)
   Genes: k141_2026_4
   MetaNetX MNXR94911

2. S-2-methylbutanoyl-CoA enzyme N6-dihydrolipoyllysine
   S-(2-Methylbutanoyl)-dihydrolipoamide + CoA ⇌ 2-Methylbutanoyl-CoA + Dihydrolipoamide  (cytosol)
   Genes: k141_2026_3

3. 2-methylpropanoyl-CoA enzyme N6-dihydrolipoyllysine
   Dihydrolipoamide + Isobutyryl-CoA ⇌ S-(2-Methylpropanoyl)-dihydrolipoamide + CoA + H+  (cytosol)
   Genes: k141_2026_3

4. Alkaline phosphatase
   Dihydroxyacetone phosphate + H2O → Dihydroxyacetone + Phosphate  (cytosol)
   Genes: k141_2347_10

5. BKDA2
   3-Methyl-2-oxobutanoate + Lipoamide → S-(2-Methylpropanoyl)-dihydrolipoamide + CO2  (cytosol)
   Genes: k141_2026_4

6. Glycerate kinase
   ATP + (R)-Glycerate → 3-Phospho-D-glycerate + ADP + H+  (cytosol)
   Genes: k141_2723_2

7. Glycerophosphodiester phosphodiesterase (Glycerophosphocholine)
   Sn-Glycero-3-phosphocholine + H2O → Choline + Glycerol 3-phosphate + H+  (extracellular space)
   Genes: k141_2388_1 or k141_2738_2

8. Glycerophosphodiester phosphodiesterase (Glycerophosphoethanolamine)
   Glycerophosphoglycerol + H2O → Glycerol 3-phosphate + Glycerol + H+  (extracellular space)
   Genes: k141_2388_1 or k141_2738_2

9. Glycerophosphodiester phosphodiesterase (Glycerophosphoserine)
   Glycerophosphoserine + H2O → Glycerol 3-phosphate + H+ + L-Serine  (extracellular space)
   Genes: k141_2388_1 or k141_2738_2

10. Glycerophosphodiester phosphodiesterase (Glycerophosphoglycerol)
   Glycerophosphoglycerol [extracellular space] + H2O [cytosol] → Glycerol 3-phosphate [cytosol] + Glycerol [cytosol] + H+ [cytosol]
   Genes: k141_2388_1 or k141_2738_2

11. NAD diphosphatase, peroxisomal
   H2O + NAD+ ⇌ AMP + NMN + 2 H+  (cytosol)
   Genes: k141_2155_2

Genes: k141_2026_4, k141_2347_10, k141_2026_3, k141_2723_2, k141_2388_1, k141_2738_2, k141_2155_2